A KEGG organism pathway
Organism: Monopterus albus (swamp eel) (Eukaryotes > Animals > Fishes > other Teleostei) (part 11 of 13)
Derived from the reference map by orthology, which does not show that the pathway is active here.

## Further reactions
  2-Acetyl-1-alkyl-sn-glycero-3-phosphocholine <=> 1-Organyl-2-lyso-sn-glycero-3-phosphocholine. 2-Acetyl-1-alkyl-sn-glycero-3-phosphocholine + H2O <=> 1-Organyl-2-lyso-sn-glycero-3-phosphocholine + Acetate (R04452, EC 3.1.1.47). Catalysed by platelet-activating factor acetylhydrolase: pla2g7 (109952870); platelet-activating factor acetylhydrolase IB subunit alpha: 109960185, 109970459; platelet-activating factor acetylhydrolase IB subunit beta/gamma: pafah1b3 (109954627), pafah1b2 (109959472).
  1,2-Diacyl-sn-glycerol <=> Phosphatidate. ATP + 1,2-Diacyl-sn-glycerol <=> ADP + Phosphatidate (R02240, EC 2.7.1.107). Catalysed by diacylglycerol kinase (ATP): 109951514, dgkh (109952101), dgkab (109956247), dgkq (109956750), dgke (109957870), dgki (109964958), dgkb (109968957), dgkzb (109969081), dgkaa (109970336), si:dkey-172j4.3 (109971356), dgkg (109972686), dgkd (109972726).
  N-Acetyl-D-glucosamine 6-phosphate <=> D-Glucosamine 6-phosphate. N-Acetyl-D-glucosamine 6-phosphate + H2O <=> D-Glucosamine 6-phosphate + Acetate (R02059, EC 3.5.1.25). Catalysed by N-acetylglucosamine-6-phosphate deacetylase: amdhd2 (109952716).
  cis-4-Hydroxy-D-proline <=> 1-Pyrroline-4-hydroxy-2-carboxylate. cis-4-Hydroxy-D-proline + Oxygen <=> 1-Pyrroline-4-hydroxy-2-carboxylate + Hydrogen peroxide (R04221, EC 1.4.3.3). Catalysed by D-amino-acid oxidase: dao.
  3-(Methylthio)propanoate <=> 1,2-Dihydroxy-5-(methylthio)pent-1-en-3-one. 1,2-Dihydroxy-5-(methylthio)pent-1-en-3-one + Oxygen <=> 3-(Methylthio)propanoate + Formate + CO (R07363, EC 1.13.11.53). Catalysed by 1,2-dihydroxy-3-keto-5-methylthiopentene dioxygenase: adi1.
  Ethylene oxide <=> Ethylene glycol. Ethylene oxide + H2O <=> Ethylene glycol (R05842, EC 3.3.2.10). Catalysed by soluble epoxide hydrolase / lipid-phosphate phosphatase: ephx2 (109955803).
  Phytic acid <=> 1-Diphosinositol pentakisphosphate. ATP + Phytic acid <=> ADP + 1-Diphosinositol pentakisphosphate (R05799, EC 2.7.4.24). Catalysed by inositol-hexakisphosphate/diphosphoinositol-pentakisphosphate 1-kinase: ppip5k1a (109954505), ppip5k1b (109973217).
  1-Diphosinositol pentakisphosphate <=> 1D-myo-Inositol 1,5-bis(diphosphate) 2,3,4,6-tetrakisphosphate. ATP + 1-Diphosinositol pentakisphosphate <=> ADP + 1D-myo-Inositol 1,5-bis(diphosphate) 2,3,4,6-tetrakisphosphate (R10548, EC 2.7.4.21). Catalysed by inositol-hexakisphosphate 5-kinase: 109956191, ip6k2 (109964502), ip6k1 (109966358).
  Phytic acid <=> 5-PP-InsP5. ATP + Phytic acid <=> ADP + 5-PP-InsP5 (R09087, EC 2.7.4.21). Catalysed by inositol-hexakisphosphate 5-kinase: 109956191, ip6k2, ip6k1.
  5-PP-InsP5 <=> 1D-myo-Inositol 1,5-bis(diphosphate) 2,3,4,6-tetrakisphosphate. ATP + 5-PP-InsP5 <=> ADP + 1D-myo-Inositol 1,5-bis(diphosphate) 2,3,4,6-tetrakisphosphate (R08964, EC 2.7.4.24). Catalysed by inositol-hexakisphosphate/diphosphoinositol-pentakisphosphate 1-kinase: ppip5k1a, ppip5k1b.
  Calcidiol <=> Secalciferol. Calcidiol + 2 Reduced adrenal ferredoxin + 2 H+ + Oxygen <=> Secalciferol + 2 Oxidized adrenal ferredoxin + H2O (R09516, EC 1.14.15.16). Catalysed by vitamin D3 24-hydroxylase: cyp24a1 (109951265).
  Calcitriol <=> Calcitetrol. Calcitriol + 2 Reduced adrenal ferredoxin + 2 H+ + Oxygen <=> Calcitetrol + 2 Oxidized adrenal ferredoxin + H2O (R09515, EC 1.14.15.16). Catalysed by vitamin D3 24-hydroxylase: cyp24a1.
  1-Acylglycerol <=> 1-Acyl-sn-glycerol 3-phosphate. ATP + 1-Acylglycerol <=> ADP + 1-Acyl-sn-glycerol 3-phosphate (R02757, EC 2.7.1.94). Catalysed by acylglycerol kinase: agk (109961854).
  1-Acylglycerol <=> 1,2-Diacyl-sn-glycerol. Acyl-CoA + 1-Acylglycerol <=> CoA + 1,2-Diacyl-sn-glycerol (R03755, EC 2.3.1.22). Catalysed by 2-acylglycerol O-acyltransferase 2: mogat3a (109962023), mogat2 (109972878).
  1-Acylglycerol <=> 1,2-Diacyl-sn-glycerol. 2,3-Dehydroacyl-CoA + 1-Acylglycerol <=> CoA + 1,2-Diacyl-sn-glycerol (R03756, EC 2.3.1.22). Catalysed by 2-acylglycerol O-acyltransferase 2: mogat3a, mogat2.
  Lactosylceramide <=> Globotriaosylceramide. H2O + Globotriaosylceramide <=> D-Galactose + Lactosylceramide (R05961, EC 3.2.1.22). Catalysed by alpha-galactosidase: gla.
  Globotriaosylceramide <=> Globoside. H2O + Globoside <=> N-Acetyl-D-galactosamine + Globotriaosylceramide (R05963, EC 3.2.1.52). Catalysed by hexosaminidase: hexb.
  Galactosylgloboside <=> Monosialylgalactosylgloboside. CMP-N-acetylneuraminate + Galactosylgloboside <=> CMP + Monosialylgalactosylgloboside (R05967, EC 2.4.3.2). Catalysed by beta-galactoside alpha-2,3-sialyltransferase (sialyltransferase 4A): 109973951; beta-galactoside alpha-2,3-sialyltransferase (sialyltransferase 4B): st3gal2.
  Monosialylgalactosylgloboside <=> V3(NeuAc)2-Gb5Cer. Monosialylgalactosylgloboside + CMP-N-acetylneuraminate <=> V3(NeuAc)2-Gb5Cer + CMP (R13175, EC 2.4.3.8). Catalysed by alpha-N-acetylneuraminate alpha-2,8-sialyltransferase (sialyltransferase 8A): st8sia1.
  Lactosylceramide <=> iGb3-Cer. UDP-D-galactose + Lactosylceramide <=> UDP + iGb3-Cer (R11320, EC 2.4.1.87). Catalysed by alpha-1,3-galactosyltransferase 2: 109958978.
  GM3 <=> GM2. UDP-N-acetyl-D-galactosamine + GM3 <=> UDP + GM2 (R05939, EC 2.4.1.92). Catalysed by (N-Acetylneuraminyl)-galactosylglucosylceramide N-acetylgalactosaminyltransferase: b4galnt1a (109968366), 109972083.
  GM2 <=> GM1. UDP-D-galactose + GM2 <=> UDP + GM1 (R05941, EC 2.4.1.62). Catalysed by ganglioside galactosyltransferase: b3galt4 (109966040).
  GM1 <=> GD1a. CMP-N-acetylneuraminate + GM1 <=> CMP + GD1a (R05942, EC 2.4.3.2). Catalysed by beta-galactoside alpha-2,3-sialyltransferase (sialyltransferase 4A): 109973951; beta-galactoside alpha-2,3-sialyltransferase (sialyltransferase 4B): st3gal2.
  GD1a <=> GT1a. CMP-N-acetylneuraminate + GD1a <=> CMP + GT1a (R05943, EC 2.4.3.-). Catalysed by alpha-N-acetyl-neuraminate alpha-2,8-sialyltransferase (sialyltransferase 8E): st8sia5.
  GM2 <=> GM1. GM1 + H2O <=> GM2 + D-Galactose (R06010, EC 3.2.1.23). Catalysed by beta-galactosidase: glb1.
  GM3 <=> GM2. GM2 + H2O <=> GM3 + N-Acetyl-D-galactosamine (R06004, EC 3.2.1.52). Catalysed by hexosaminidase: hexb.
  GD3 <=> GD2. UDP-N-acetyl-D-galactosamine + GD3 <=> UDP + GD2 (R05946, EC 2.4.1.92). Catalysed by (N-Acetylneuraminyl)-galactosylglucosylceramide N-acetylgalactosaminyltransferase: b4galnt1a, 109972083.
  GD2 <=> GD1b. UDP-D-galactose + GD2 <=> UDP + GD1b (R05948, EC 2.4.1.62). Catalysed by ganglioside galactosyltransferase: b3galt4.
  GD1b <=> GT1b. CMP-N-acetylneuraminate + GD1b <=> CMP + GT1b (R05949, EC 2.4.3.2). Catalysed by beta-galactoside alpha-2,3-sialyltransferase (sialyltransferase 4A): 109973951; beta-galactoside alpha-2,3-sialyltransferase (sialyltransferase 4B): st3gal2.
  GT1b <=> GQ1b. CMP-N-acetylneuraminate + GT1b <=> CMP + GQ1b (R05950, EC 2.4.99.-). Catalysed by alpha-N-acetyl-neuraminate alpha-2,8-sialyltransferase (sialyltransferase 8E): st8sia5.
  GT3 <=> GT2. UDP-N-acetyl-D-galactosamine + GT3 <=> UDP + GT2 (R05952, EC 2.4.1.92). Catalysed by (N-Acetylneuraminyl)-galactosylglucosylceramide N-acetylgalactosaminyltransferase: b4galnt1a, 109972083.
  GT2 <=> GT1c. UDP-D-galactose + GT2 <=> UDP + GT1c (R05953, EC 2.4.1.62). Catalysed by ganglioside galactosyltransferase: b3galt4.
  Choline phosphate <=> Choline. Choline phosphate + H2O <=> Choline + Orthophosphate (R06871, EC 3.1.3.75). Catalysed by phosphoethanolamine/phosphocholine phosphatase: phospho1 (109954835), 109963084.
  Phosphatidylethanolamine <=> Phosphatidate. Phosphatidylethanolamine + H2O <=> Ethanolamine + Phosphatidate (R02051, EC 3.1.4.4). Catalysed by phospholipase D1/2: pld1b, pld2, pld1a; phospholipase D3/4: pld3, pld4.
  Phosphatidylethanolamine <=> Phosphatidylserine. Phosphatidylethanolamine + L-Serine <=> Phosphatidylserine + Ethanolamine (R07376, EC 2.7.8.29). Catalysed by phosphatidylserine synthase 2: ptdss2 (109973948).
  CDP-diacylglycerol <=> Phosphatidylglycerophosphate. CDP-diacylglycerol + sn-Glycerol 3-phosphate <=> CMP + Phosphatidylglycerophosphate (R01801, EC 2.7.8.5). Catalysed by CDP-diacylglycerol---glycerol-3-phosphate 3-phosphatidyltransferase: pgs1 (109962999).
  CDP-diacylglycerol + Phosphatidylglycerol <=> Cardiolipin. Phosphatidylglycerol + CDP-diacylglycerol <=> Cardiolipin + CMP (R02030, EC 2.7.8.41). Catalysed by cardiolipin synthase (CMP-forming): crls1 (109961029).
  D-Glucose 6-phosphate <=> D-Glucose. ATP + D-Glucose <=> ADP + D-Glucose 6-phosphate (R00299, EC 2.7.1.1, 2.7.1.2). Catalysed by hexokinase: 109951840, 109954509, 109954510, hk2, 109968706; glucokinase: gck.
  D-Glucose 6-phosphate <=> D-Glucose. D-Glucose 6-phosphate + H2O <=> D-Glucose + Orthophosphate (R00303, EC 3.1.3.9). Catalysed by glucose-6-phosphatase: g6pc1a.2, g6pc1a.1, g6pc3, 109973706.
  D-Glucose 6-phosphate <=> D-Fructose 6-phosphate (R00771, EC 5.3.1.9). Catalysed by glucose-6-phosphate isomerase: gpib, gpia.
  D-Glucose 6-phosphate <=> 1D-myo-Inositol 3-phosphate (R07324, EC 5.5.1.4). Catalysed by myo-inositol-1-phosphate synthase: isyna1 (109952066).
  D-Ornithine <=> 5-Amino-2-oxopentanoic acid. D-Ornithine + H2O + Oxygen <=> 5-Amino-2-oxopentanoic acid + Ammonia + Hydrogen peroxide (R02457, EC 1.4.3.3). Catalysed by D-amino-acid oxidase: dao.
  Lactosylceramide <=> Glucosylceramide. Lactosylceramide + H2O <=> Glucosylceramide + D-Galactose (R03355, EC 3.2.1.23). Catalysed by beta-galactosidase: glb1.
  Lactosylceramide <=> GA2. UDP-N-acetyl-D-galactosamine + Lactosylceramide <=> UDP + GA2 (R05938, EC 2.4.1.92). Catalysed by (N-Acetylneuraminyl)-galactosylglucosylceramide N-acetylgalactosaminyltransferase: b4galnt1a, 109972083.
  GA2 <=> Asialo-GM1. UDP-D-galactose + GA2 <=> UDP + Asialo-GM1 (R05956, EC 2.4.1.62). Catalysed by ganglioside galactosyltransferase: b3galt4.
  Asialo-GM1 <=> GM1b. CMP-N-acetylneuraminate + Asialo-GM1 <=> CMP + GM1b (R05957, EC 2.4.3.2). Catalysed by beta-galactoside alpha-2,3-sialyltransferase (sialyltransferase 4A): 109973951; beta-galactoside alpha-2,3-sialyltransferase (sialyltransferase 4B): st3gal2.
  GM1b <=> GD1c. CMP-N-acetylneuraminate + GM1b <=> CMP + GD1c (R05958). Catalysed by alpha-N-acetyl-neuraminate alpha-2,8-sialyltransferase (sialyltransferase 8E): st8sia5.
  Lactosylceramide <=> Lactosylceramide sulfate. 3'-Phosphoadenylyl sulfate + Lactosylceramide <=> Adenosine 3',5'-bisphosphate + Lactosylceramide sulfate (R12960, EC 2.8.2.11). Catalysed by galactosylceramide sulfotransferase: gal3st1a, gal3st1b.
  Lactosylceramide sulfate <=> Gangliotriaosylceramide-II3 sulfate. UDP-N-acetyl-D-galactosamine + Lactosylceramide sulfate <=> UDP + Gangliotriaosylceramide-II3 sulfate (R12962, EC 2.4.1.92). Catalysed by (N-Acetylneuraminyl)-galactosylglucosylceramide N-acetylgalactosaminyltransferase: b4galnt1a, 109972083.
  Lactosylceramide sulfate <=> Gangliotriaosylceramide-II3 sulfate. Gangliotriaosylceramide-II3 sulfate + H2O <=> Lactosylceramide sulfate + N-Acetyl-D-galactosamine (R12963, EC 3.2.1.52). Catalysed by hexosaminidase: hexb.
  Lactosylceramide <=> Lactosylceramide sulfate. Lactosylceramide sulfate + H2O <=> Lactosylceramide + Sulfate (R12961, EC 3.1.6.8). Catalysed by arylsulfatase A: arsa.
  Glutathione <=> Cys-Gly. Glutathione + H2O <=> Cys-Gly + L-Glutamate (R00494, EC 3.4.19.13). Catalysed by gamma-glutamyltranspeptidase / glutathione hydrolase: 109955976, ggt7 (109964675), 109969871; gamma-glutamyltranspeptidase / glutathione hydrolase / leukotriene-C4 hydrolase: ggt1b (109951315), ggt5b (109951319), ggt1a (109954771).
  Cys-Gly <=> Glycine + L-Cysteine. Cys-Gly + H2O <=> L-Cysteine + Glycine (R00899, EC 3.4.11.1, 3.4.11.2). Catalysed by leucyl aminopeptidase: 109956534; aminopeptidase N: 109951278, 109951284, 109968422, 109969906; cytosol aminopeptidase: lap3 (109972124).
  Glutathione <=> (5-L-Glutamyl)-L-amino acid. Glutathione + L-Amino acid <=> Cys-Gly + (5-L-Glutamyl)-L-amino acid (R01262, EC 2.3.2.2). Catalysed by gamma-glutamyltranspeptidase / glutathione hydrolase: 109955976, ggt7, 109969871; gamma-glutamyltranspeptidase / glutathione hydrolase / leukotriene-C4 hydrolase: ggt1b, ggt5b, ggt1a.
  (5-L-Glutamyl)-L-amino acid <=> 5-Oxoproline. (5-L-Glutamyl)-L-amino acid <=> 5-Oxoproline + L-Amino acid (R03749, EC 4.3.2.9). Catalysed by gamma-glutamylcyclotransferase: ggcta.
  Glutathione <=> R-S-Glutathione. RX + Glutathione <=> Halide + R-S-Glutathione (R03522, EC 2.5.1.18). Catalysed by glutathione S-transferase: 109951675, gstt2 (109957288), 109957404, 109957405, gsto1 (109960363), gsta.1 (109961924), mgst3b (109964994), 109970511, mgst3a (109970671), gstt1b (109972515), mgst1 (109973023); glutathione S-transferase kappa 1: gstk1 (109966149); glutathione transferase: lancl1 (109968766).
  R-S-Glutathione <=> R-S-Cysteinylglycine. R-S-Glutathione + H2O <=> R-S-Cysteinylglycine + L-Glutamate (R03916, EC 2.3.2.2). Catalysed by gamma-glutamyltranspeptidase / glutathione hydrolase: 109955976, ggt7, 109969871; gamma-glutamyltranspeptidase / glutathione hydrolase / leukotriene-C4 hydrolase: ggt1b, ggt5b, ggt1a.
  R-S-Cysteinylglycine <=> S-Substituted L-cysteine. R-S-Cysteinylglycine + H2O <=> S-Substituted L-cysteine + Glycine (R04951, EC 3.4.11.1, 3.4.11.2). Catalysed by leucyl aminopeptidase: 109956534; aminopeptidase N: 109951278, 109951284, 109968422, 109969906; cytosol aminopeptidase: lap3.
  S-Substituted L-cysteine <=> S-Substituted N-acetyl-L-cysteine. Acetyl-CoA + S-Substituted L-cysteine <=> CoA + S-Substituted N-acetyl-L-cysteine (R04950, EC 2.3.1.80). Catalysed by N-acetyltransferase 8: nat8 (109962441), 109970779, 109971435.
  Glutathione disulfide <=> Glutathione. 2 Glutathione + NADP+ <=> Glutathione disulfide + NADPH + H+ (R00115, EC 1.8.1.7). Catalysed by glutathione reductase (NADPH): gsr (109972048).
  Glutathione <=> 5-Oxoproline + Cys-Gly. Glutathione <=> Cys-Gly + 5-Oxoproline (R11861, EC 4.3.2.7). Catalysed by glutathione-specific gamma-glutamylcyclotransferase: chac1 (109962159), chac2 (109962982), 109967976.
  Glutathione disulfide <=> Glutathione. Hydrogen peroxide + 2 Glutathione <=> Glutathione disulfide + 2 H2O (R00274, EC 1.11.1.9). Catalysed by glutathione peroxidase: 109953768, gpx3 (109956336), gpx8 (109956668), gpx9 (109963093), gpx1b (109964440), 109964995, gpx2 (109967964), gpx7 (109975024).
  Glutathione disulfide <=> Glutathione. Insulin + 2 Glutathione <=> Reduced insulin + Glutathione disulfide (R02824, EC 1.8.4.2). Catalysed by protein-disulfide reductase (glutathione): txndc12 (109955296).
  Glutathione disulfide <=> Glutathione. Lipid hydroperoxide + 2 Glutathione <=> Lipid + Glutathione disulfide + 2 H2O (R03167, EC 1.11.1.12). Catalysed by phospholipid-hydroperoxide glutathione peroxidase: gpx4a (109966994), 109969232.
  Glutathione disulfide <=> Glutathione. Protein dithiol + Glutathione disulfide <=> Protein disulfide + 2 Glutathione (R03915, EC 1.8.4.2). Catalysed by protein-disulfide reductase (glutathione): txndc12.
  Glutathione disulfide <=> Glutathione. 2 Glutathione + ROOH <=> Glutathione disulfide + H2O + ROH (R12578, EC 1.11.1.27). Catalysed by peroxiredoxin 6: prdx6, 109970640.
  Lc4Cer <=> 3'-isoLM1. CMP-N-acetylneuraminate + Lc4Cer <=> CMP + 3'-isoLM1 (R06153, EC 2.4.3.6). Catalysed by N-acetyllactosaminide alpha-2,3-sialyltransferase (sialyltransferase 6): st3gal3b (109969271); beta-galactoside alpha-2,3-sialyltransferase (sialyltransferase 4C): st3gal4 (109960371).
  Paragloboside <=> nLc5Cer. UDP-N-acetyl-D-glucosamine + Paragloboside <=> UDP + nLc5Cer (R05975, EC 2.4.1.149). Catalysed by N-acetyllactosaminide beta-1,3-N-acetylglucosaminyltransferase: 109957496, 109960726, b3gnt2b (109961182); beta-1,3-N-acetylglucosaminyltransferase 3: 109958356.
  nLc5Cer <=> nLc6Cer. UDP-D-galactose + nLc5Cer <=> UDP + nLc6Cer (R06033, EC 2.4.1.-). Catalysed by beta-1,4-galactosyltransferase 1: 109963721; beta-1,4-galactosyltransferase 3: 109952194, b4galt3; beta-1,4-galactosyltransferase 4: b4galt4.
  IV2Fuc-nLc4Cer <=> III3,IV2Fuc-nLc4Cer. GDP-L-fucose + IV2Fuc-nLc4Cer <=> GDP + III3,IV2Fuc-nLc4Cer (R06095, EC 2.4.1.152, 2.4.1.-). Catalysed by 4-galactosyl-N-acetylglucosaminide 3-alpha-L-fucosyltransferase: fut9a (109968070); galactoside alpha-1,3-fucosyltransferase 4: 109974325.
  Paragloboside <=> III3Fuc-nLc4Cer. GDP-L-fucose + Paragloboside <=> GDP + III3Fuc-nLc4Cer (R06025, EC 2.4.1.152, 2.4.1.-). Catalysed by 4-galactosyl-N-acetylglucosaminide 3-alpha-L-fucosyltransferase: fut9a; galactoside alpha-1,3-fucosyltransferase 4: 109974325.
  L-Fucose <=> L-Fucono-1,5-lactone. L-Fucose + NAD+ <=> L-Fucono-1,5-lactone + NADH + H+ (R08926, EC 1.1.1.122). Catalysed by D-threo-aldose 1-dehydrogenase: hsd17b14.
  Dolichyl diphosphate <=> Dolichyl phosphate. Dolichyl diphosphate + H2O <=> Dolichyl phosphate + Orthophosphate (R01004, EC 3.6.1.43). Catalysed by dolichyldiphosphatase: dolpp1 (109972294).
  Peptide <=> L-Proline. Peptide + H2O <=> L-Proline + Peptide (R00135, EC 3.4.11.5). Catalysed by cytosol aminopeptidase: lap3.
  Pyridoxal <=> Pyridoxal phosphate. Pyridoxal phosphate + H2O <=> Pyridoxal + Orthophosphate (R00173, EC 3.1.3.74). Catalysed by pyridoxal phosphatase: pdxp; pyridoxal phosphate phosphatase PHOSPHO2: phospho2.
  P1,P3-Bis(5'-adenosyl) triphosphate <=> ADP. P1,P3-Bis(5'-adenosyl) triphosphate + H2O <=> ADP + AMP (R00187, EC 3.6.1.29). Catalysed by ectonucleotide pyrophosphatase/phosphodiesterase family member 4: enpp4 (109955718).
  4-Hydroxy-2-oxoglutarate <=> Glyoxylate. 4-Hydroxy-2-oxoglutarate <=> Pyruvate + Glyoxylate (R00470, EC 4.1.3.16). Catalysed by 4-hydroxy-2-oxoglutarate aldolase: hoga1.
  L-Asparagine <=> L-Aspartate. L-Asparagine + H2O <=> L-Aspartate + Ammonia (R00485, EC 3.5.1.1). Catalysed by L-asparaginase / beta-aspartyl-peptidase: 109961921, asrgl1 (109969853).
  ITP <=> IDP. ITP + H2O <=> IDP + Orthophosphate (R00719, EC 3.6.1.5). Catalysed by apyrase: entpd3, entpd1.
  IDP <=> IMP. IDP + H2O <=> IMP + Orthophosphate (R00961, EC 3.6.1.5, 3.6.1.6, 3.6.1.64). Catalysed by apyrase: entpd3, entpd1; ectonucleoside triphosphate diphosphohydrolase 5/6: entpd5a, entpd5b, entpd6; soluble calcium-activated nucleotidase 1: cant1b, cant1a; ectonucleoside triphosphate diphosphohydrolase 4: entpd4; U8 snoRNA-decapping enzyme: 109970390.
  ITP <=> IMP. ITP + H2O <=> IMP + Diphosphate (R00720, EC 3.6.1.66). Catalysed by XTP/dITP diphosphohydrolase: itpa.
  ITP <=> IDP. ATP + IDP <=> ADP + ITP (R00722, EC 2.7.4.6). Catalysed by nucleoside-diphosphate kinase: nme4, nme3, 109965170, nme7, 109967545, nme6; adenylate/nucleoside-diphosphate kinase: ak9.
  Ethanol <=> Acetaldehyde. Ethanol + NADP+ <=> Acetaldehyde + NADPH + H+ (R00746, EC 1.1.1.2). Catalysed by alcohol dehydrogenase (NADP+): akr1a1b.
  Ethanol <=> Acetaldehyde. Ethanol + NAD+ <=> Acetaldehyde + NADH + H+ (R00754, EC 1.1.1.1). Catalysed by S-(hydroxymethyl)glutathione dehydrogenase / alcohol dehydrogenase: 109952670, 109953923, 109964300, 109964312, 109964984, 109964985.
  D-Sorbitol <=> D-Fructose. D-Sorbitol + NAD+ <=> D-Fructose + NADH + H+ (R00875, EC 1.1.1.14). Catalysed by L-iditol 2-dehydrogenase: sord.
  P1,P4-Bis(5'-uridyl) tetraphosphate <=> UTP. P1,P4-Bis(5'-uridyl) tetraphosphate + H2O <=> UTP + UMP (R00969, EC 3.6.1.17). Catalysed by bis(5'-nucleosidyl)-tetraphosphatase: nudt2.
  Dolichyl phosphate D-mannose <=> GDP-mannose + Dolichyl phosphate. GDP-mannose + Dolichyl phosphate <=> GDP + Dolichyl phosphate D-mannose (R01009, EC 2.4.1.83). Catalysed by dolichol-phosphate mannosyltransferase: dpm1 (109974128); dolichol phosphate-mannose biosynthesis regulatory protein: dpm2; dolichol-phosphate mannosyltransferase subunit 3: dpm3 (109973898).
  D-Ribose <=> D-Ribose 5-phosphate. ATP + D-Ribose <=> ADP + D-Ribose 5-phosphate (R01051, EC 2.7.1.15). Catalysed by ribokinase: rbks (109968336).
  ADP-ribose <=> D-Ribose 5-phosphate. ADP-ribose + H2O <=> AMP + D-Ribose 5-phosphate (R01054, EC 3.6.1.13, 3.6.1.53). Catalysed by manganese-dependent ADP-ribose/CDP-alcohol diphosphatase: adprm (109966666); ADP-ribose diphosphatase / 8-oxo-dGDP phosphatase / ADP-D-ribose pyrophosphorylase: nudt5 (109960917); ADP-ribose diphosphatase: nudt9 (109958896).
  Histamine <=> L-Histidine. L-Histidine <=> Histamine + CO2 (R01167, EC 4.1.1.22). Catalysed by histidine decarboxylase: hdc (109963375).
  P1,P4-Bis(5'-guanosyl) tetraphosphate <=> GTP. P1,P4-Bis(5'-guanosyl) tetraphosphate + H2O <=> GTP + GMP (R01232, EC 3.6.1.17). Catalysed by bis(5'-nucleosidyl)-tetraphosphatase: nudt2.
  2-Oxosuccinamate <=> Oxaloacetate. 2-Oxosuccinamate + H2O <=> Oxaloacetate + Ammonia (R00348, EC 3.5.1.3). Catalysed by omega-amidase: nit2.
  Acyl-[acyl-carrier protein] <=> trans-2,3-Dehydroacyl-[acyl-carrier protein]. Acyl-[acyl-carrier protein] + NADP+ <=> trans-2,3-Dehydroacyl-[acyl-carrier protein] + NADPH + H+ (R01404, EC 1.3.1.-). Catalysed by fatty acid synthase, animal type: fasn; mitochondrial enoyl-[acyl-carrier protein] reductase / trans-2-enoyl-CoA reductase: mecr.
  D-Xylose <=> D-Xylonolactone. D-Xylose + NADP+ <=> D-Xylonolactone + NADPH + H+ (R01430, EC 1.1.1.179). Catalysed by dihydrodiol dehydrogenase / D-xylose 1-dehydrogenase (NADP): dhdh.2 (109955837).
  D-Xylose <=> Xylitol. Xylitol + NADP+ <=> D-Xylose + NADPH + H+ (R01431, EC 1.1.1.21). Catalysed by aldehyde reductase: akr1b1.2.
  D-Xylose <=> D-Xylulose (R01432, EC 5.3.1.5). Catalysed by xylose isomerase: 109966630.
  Cob(I)alamin <=> Cobamide coenzyme. ATP + Cob(I)alamin <=> Triphosphate + Cobamide coenzyme (R01492, EC 2.5.1.17). Catalysed by cob(I)alamin adenosyltransferase: mmab.
  Deoxycytidine <=> dCMP. dCMP + H2O <=> Deoxycytidine + Orthophosphate (R01664, EC 3.1.3.5, 3.1.3.89). Catalysed by 5'-nucleotidase: 109956373, nt5c2b, 109962310, 109963467, nt5c2a, 109968368, nt5m, nt5c1aa; 5'-deoxynucleotidase: hddc2; 5'-nucleotidase: nt5e.
  Deoxycytidine <=> dCMP. ATP + Deoxycytidine <=> ADP + dCMP (R01666, EC 2.7.1.74). Catalysed by deoxycitidine/deoxyadenosine/deoxyguanosine kinase: dck.
  Pyridoxal <=> 4-Pyridoxate. Pyridoxal + Oxygen + H2O <=> 4-Pyridoxate + Hydrogen peroxide (R01709, EC 1.2.3.1). Catalysed by aldehyde oxidase: aox6.
  Pyridoxal <=> Pyridoxamine. Pyridoxamine + H2O + Oxygen <=> Pyridoxal + Ammonia + Hydrogen peroxide (R01710, EC 1.4.3.5). Catalysed by pyridoxamine 5'-phosphate oxidase: pnpo.
  Pyridoxal <=> Pyridoxine. Pyridoxine + Oxygen <=> Pyridoxal + Hydrogen peroxide (R01711, EC 1.4.3.5). Catalysed by pyridoxamine 5'-phosphate oxidase: pnpo.
  (R)-S-Lactoylglutathione <=> (R)-Lactate. (R)-S-Lactoylglutathione + H2O <=> Glutathione + (R)-Lactate (R01736, EC 3.1.2.6). Catalysed by hydroxyacylglutathione hydrolase: 109969453, hagh (109969532).
  D-Sorbitol <=> alpha-D-Glucose. D-Sorbitol + NADP+ <=> alpha-D-Glucose + NADPH + H+ (R01787, EC 1.1.1.21). Catalysed by aldehyde reductase: akr1b1.2.
  Sedoheptulose <=> Sedoheptulose 7-phosphate. ATP + Sedoheptulose <=> ADP + Sedoheptulose 7-phosphate (R01844, EC 2.7.1.14). Catalysed by sedoheptulokinase: shpk (109960456).
  D-Glucosamine <=> D-Glucosamine 6-phosphate. ATP + D-Glucosamine <=> ADP + D-Glucosamine 6-phosphate (R01961, EC 2.7.1.1). Catalysed by hexokinase: 109951840, 109954509, 109954510, hk2, 109968706.
  Histamine <=> Imidazole-4-acetaldehyde. Histamine + Oxygen + H2O <=> Imidazole-4-acetaldehyde + Ammonia + Hydrogen peroxide (R02150, EC 1.4.3.22). Catalysed by diamine oxidase: aoc1.
  Imidazole-4-acetaldehyde <=> Imidazole-4-acetate. Imidazole-4-acetaldehyde + NAD+ + H2O <=> Imidazole-4-acetate + NADH + H+ (R04065, EC 1.2.1.3). Catalysed by aldehyde dehydrogenase (NAD+): aldh16a1, 109957383, aldh3a2b, aldh2; aldehyde dehydrogenase family 7 member A1: aldh7a1.
  Histamine <=> N-Methylhistamine. S-Adenosyl-L-methionine + Histamine <=> S-Adenosyl-L-homocysteine + N-Methylhistamine (R02155, EC 2.1.1.8). Catalysed by histamine N-methyltransferase: 109957092, 109959613.
  N-Methylhistamine <=> Methylimidazole acetaldehyde. N-Methylhistamine + H2O + Oxygen <=> Methylimidazole acetaldehyde + Ammonia + Hydrogen peroxide (R04674, EC 1.4.3.22, 1.4.3.4). Catalysed by monoamine oxidase: 109960730, 109973931; diamine oxidase: aoc1.
  Methylimidazole acetaldehyde <=> Methylimidazoleacetic acid. Methylimidazole acetaldehyde + NAD+ + H2O <=> Methylimidazoleacetic acid + NADH + H+ (R04996, EC 1.2.1.5). Catalysed by aldehyde dehydrogenase (NAD(P)+): aldh3b4, aldh3b1.
  5alpha-Pregnane-3,20-dione <=> Progesterone. 5alpha-Pregnane-3,20-dione + NADP+ <=> Progesterone + NADPH + H+ (R02208, EC 1.3.1.22). Catalysed by 3-oxo-5-alpha-steroid 4-dehydrogenase 1: srd5a1; 3-oxo-5-alpha-steroid 4-dehydrogenase 2: srd5a2a; 3-oxo-5-alpha-steroid 4-dehydrogenase 3 / polyprenol reductase: srd5a3.
  Prostaglandin H2 <=> Prostaglandin G2. Prostaglandin H2 + Acceptor + H2O <=> Prostaglandin G2 + Reduced acceptor (R00073, EC 1.14.99.1). Catalysed by prostaglandin-endoperoxide synthase 1: ptgs1 (109959089), pdcl (109972312); prostaglandin-endoperoxide synthase 2: ptgs2b (109961724).
  Prostaglandin G2 <=> Arachidonate. Arachidonate + 2 Oxygen <=> Prostaglandin G2 (R01590, EC 1.14.99.1). Catalysed by prostaglandin-endoperoxide synthase 1: ptgs1, pdcl; prostaglandin-endoperoxide synthase 2: ptgs2b.
  Arachidonate <=> Phosphatidylcholine. Phosphatidylcholine + H2O <=> 1-Acyl-sn-glycero-3-phosphocholine + Arachidonate (R01317, EC 3.1.1.4). Catalysed by secretory phospholipase A2: pla2g3, 109953898, 109954844, 109954845, 109954895, pla2g12a, 109956811, pla2g12b, 109960795, pla2g10, proca1; phospholipase B1, membrane-associated: 109962371, plb1; cytosolic phospholipase A2: pla2g4ab, 109973708; calcium-independent phospholipase A2: pla2g6; HRAS-like suppressor 3: 109954162, 109962456.
  Arachidonate <=> 12(S)-HPETE. Arachidonate + Oxygen <=> 12(S)-HPETE (R01596, EC 1.13.11.31). Catalysed by arachidonate 12-lipoxygenase: alox12 (109957267).
  12(S)-HPETE <=> Hepoxilin A3 (R07039, EC 5.4.4.7). Catalysed by hydroperoxy icosatetraenoate dehydratase/isomerase: 109955487.
  12(S)-HPETE <=> Hepoxilin B3 (R07040, EC 5.4.4.7). Catalysed by hydroperoxy icosatetraenoate dehydratase/isomerase: 109955487.
  14,15-EET <=> 14,15-DHET. 14,15-EET + H2O <=> 14,15-DHET (R07108, EC 3.3.2.10). Catalysed by soluble epoxide hydrolase / lipid-phosphate phosphatase: ephx2.
  11,12-EET <=> 11,12-DHET. 11,12-EET + H2O <=> 11,12-DHET (R07109, EC 3.3.2.10). Catalysed by soluble epoxide hydrolase / lipid-phosphate phosphatase: ephx2.
  8,9-EET <=> 8,9-DHET. 8,9-EET + H2O <=> 8,9-DHET (R07110, EC 3.3.2.10). Catalysed by soluble epoxide hydrolase / lipid-phosphate phosphatase: ephx2.
  5,6-EET <=> 5,6-DHET. 5,6-EET + H2O <=> 5,6-DHET (R07111, EC 3.3.2.10). Catalysed by soluble epoxide hydrolase / lipid-phosphate phosphatase: ephx2.
  Arachidonate <=> 8(S)-HPETE. Arachidonate + Oxygen <=> 8(S)-HPETE (R07053, EC 1.13.11.-). Catalysed by arachidonate 15-lipoxygenase (second type) / 8-lipoxygenase (S-type): 109952244.
  Prostaglandin H2 <=> Prostaglandin I2 (R02267, EC 5.3.99.4). Catalysed by prostacyclin synthase: ptgis (109964506).
  Prostaglandin D2 <=> Prostaglandin H2. Prostaglandin H2 <=> Prostaglandin D2 (R02266, EC 5.3.99.2). Catalysed by prostaglandin-H2 D-isomerase: 109952639, 109963705.
  Thromboxane A2 <=> Prostaglandin H2. Prostaglandin H2 <=> Thromboxane A2 (R02268, EC 5.3.99.5). Catalysed by thromboxane-A synthase: tbxas1 (109961809).
  Nicotinamide-beta-riboside <=> Nicotinamide. Nicotinamide-beta-riboside + Orthophosphate <=> Nicotinamide + alpha-D-Ribose 1-phosphate (R02294, EC 2.4.2.1). Catalysed by purine-nucleoside phosphorylase: pnp5b, pnp6, pnp4a, pnp5a.
  Nicotinamide-beta-riboside <=> Nicotinamide D-ribonucleotide. Nicotinamide D-ribonucleotide + H2O <=> Nicotinamide-beta-riboside + Orthophosphate (R02323, EC 3.1.3.5). Catalysed by 5'-nucleotidase: 109956373, nt5c2b, 109962310, 109963467, nt5c2a, 109968368, nt5m, nt5c1aa; 5'-nucleotidase: nt5e.
  Nicotinamide D-ribonucleotide <=> NAD+. NAD+ + H2O <=> AMP + Nicotinamide D-ribonucleotide (R00103, EC 3.6.1.22, 3.6.1.9). Catalysed by ectonucleotide pyrophosphatase/phosphodiesterase family member 1/3: enpp1, 109973202; NAD+ diphosphatase: nudt12.
  Nicotinamide D-ribonucleotide <=> NAD+. ATP + Nicotinamide D-ribonucleotide <=> Diphosphate + NAD+ (R00137, EC 2.7.7.1, 2.7.7.18). Catalysed by nicotinamide mononucleotide adenylyltransferase: nmnat3, rbp7a, nmnat2.
  Nicotinamide D-ribonucleotide <=> Nicotinamide. Nicotinamide D-ribonucleotide + Diphosphate <=> Nicotinamide + 5-Phospho-alpha-D-ribose 1-diphosphate (R01271, EC 2.4.2.12). Catalysed by nicotinamide phosphoribosyltransferase: nampt2 (109951434), nampt1 (109959864).
  Nicotinamide-beta-riboside <=> Nicotinamide D-ribonucleotide. ATP + Nicotinamide-beta-riboside <=> ADP + Nicotinamide D-ribonucleotide (R02324, EC 2.7.1.22). Catalysed by nicotinamide/nicotinate riboside kinase: 109955409, nmrk1, mibp2, mibp.

This pathway is Metabolic pathways - Monopterus albus (swamp eel).
KEGG pathway malb01100
